One subsystem of Bifidobacterium longum infantis ATCC 15697 (SysBioengLab/iLR578), a genome-scale metabolic model of Bifidobacterium longum subsp. infantis: 12 reactions and 5 genes.

reaction | equation | compartment | EC | gene rule | PMID
arabinotriose arabinosidase | Arabinotriose + 2 H2O → 3 L-arabinose | extracellular space | 3.2.1.55 | Blon_1989 | -
Arabinogalactan degradation by beta-galactosidase, endo-arabinofuranosidase and beta-glucuronidase, extracellular/periplasmatic | Larch arabinogalactan, gal/ara 6:1, small amount of glcur, MW ~ 116000 + 659 H2O → 92 L-arabinose + 552 D-Galactose + 15 D-glucuronate + 15 H+ | extracellular space | 3.2.1.23, 3.2.1.99, 3.2.1.31 | - | -
Inulin degradation by beta-2->1-fructanase | 29 H2O + Chicory inulin, 30 monosaccharide units (29 fru, 1 glc) on average → 29 D-Fructose + D-glucose | cytosol | - | - | -
Beta-2-1 fructan degradation, extracellular | 2 H2O + Kestose (2 fru, 1 glc inulin-type fructo-oligosaccharide) → 2 D-Fructose + D-glucose | extracellular space | 3.2.1.65 | - | -
Beta-2-1 fructan degradation, extracellular | 4 H2O + Kestopentaose (4 fru, 1 glc inulin-type fructo-oligosaccharide) → 4 D-Fructose + D-glucose | extracellular space | 3.2.1.65 | - | -
Beta-2-1 fructan degradation, extracellular | 3 H2O + Kestotetraose (3 fru, 1 glc inulin-type fructo-oligosaccharide) → 3 D-Fructose + D-glucose | extracellular space | 3.2.1.65 | - | -
Alpha-galactosidase (EC 3.2.1.22) | H2O + mannotriose (beta-1,4) ⇌ D-Galactose + Melibiose | cytosol | 3.2.1.22 | Blon_2460 | -
a-galactosidase (stachyose) | H2O + Stachyose ⇌ D-Galactose + Raffinose | cytosol | 3.2.1.22 | Blon_2460 | -
Raffinose galactohydrolase | H2O + Raffinose → D-Galactose + Sucrose | cytosol | 3.2.1.22 | Blon_2460 | -
sucrose hydrolyzing enzyme | H2O + Sucrose → D-Fructose + D-glucose | cytosol | 3.2.1.26 | Blon_2453 | -
raffinose hydrolyzing enzyme | H2O + Raffinose → D-Fructose + Melibiose | cytosol | 3.2.1.26 | Blon_2056 or Blon_0787 | -
a-galactosidase (melibiose) | H2O + Melibiose → D-Galactose + D-glucose | cytosol | 3.2.1.22 | Blon_2460 | -

Genes: Blon_1989, Blon_2460, Blon_2056, Blon_0787, Blon_2453

Subsystem: Plant polysaccharide degradation